Path2Models BMID000000141616: Terpenoid backbone biosynthesis
Organism: Flavobacterium psychrophilum (strain JIP02/86 / ATCC 49511)
12 reactions and 13 genes.
The model assigns no subsystems; reactions are grouped by the KEGG pathway of their KEGG reaction, so a group may be only a fragment of its pathway. Arrows are two-way because the pipeline did not curate directions.

1. Acetyl-CoA:acetyl-CoA C-acetyltransferase (MNXR341_i), EC 2.3.1.16, 2.3.1.9
   CoA + acetoacetyl-CoA(4-) ⇌ 2 acetyl-CoA(4-)  (intracellular)
   Genes: FP0770 or FP1586
   KEGG R00238

2. 1-Deoxy-D-xylulose-5-phosphate pyruvate-lyase (carboxylating) (MNXR1819_i), EC 2.2.1.7
   H(+) + pyruvate + D-glyceraldehyde 3-phosphate ⇌ CO(2) + 1-deoxy-D-xylulose 5-phosphate(2-)  (intracellular)
   Genes: FP0279
   KEGG R05636

3. ATP:(R)-5-diphosphomevalonate carboxy-lyase (adding ATP; isopentenyl-diphosphate-forming) (MNXR55296_i), EC 4.1.1.33
   H(+) + CO(2) + ADP + Isopentenyl diphosphate + phosphate ⇌ ATP + (R)-Mevalonate-5-diphosphate  (intracellular)
   Genes: FP0310
   KEGG R01121

4. ATP:(R)-mevalonate 5-phosphotransferase (MNXR3507_i), EC 2.7.1.36
   H(+) + (R)-5-phosphonatomevalonate(3-) + ADP ⇌ ATP + (R)-mevalonate  (intracellular)
   Genes: FP0313
   KEGG R02245

5. (R)-Mevalonate:NAD+ oxidoreductase (CoA-acetylating) (MNXR14942_i), EC 1.1.1.88
   2 H(+) + 2 NADH(2-) + (3S)-3-hydroxy-3-methylglutaryl-CoA(5-) ⇌ CoA + (R)-mevalonate + 2 NAD(+)  (intracellular)
   Genes: FP2341
   KEGG R02081

6. (R)-Mevalonate:NADP+ oxidoreductase (CoA acylating) (MNXR2981_i), EC 1.1.1.34
   2 H(+) + (3S)-3-hydroxy-3-methylglutaryl-CoA(5-) + 2 NADPH ⇌ CoA + (R)-mevalonate + 2 NADP(+)  (intracellular)
   Genes: FP2341 or MetaCyc_GJEP_4094_MONOMER
   KEGG R02082

7. Isopentenyl-diphosphate delta3-delta2-isomerase (MNXR55657_i), EC 5.3.3.2
   Dimethylallyl diphosphate ⇌ Isopentenyl diphosphate  (intracellular)
   Genes: FP1792
   KEGG R01123

8. GPPSYN-RXN (MNXR55238_i), EC 2.5.1.1, 2.5.1.10, 2.5.1.29
   Dimethylallyl diphosphate + Isopentenyl diphosphate ⇌ Geranyl diphosphate + diphosphate(3-)  (intracellular)
   Genes: FP2405 or MetaCyc_GJEP_540_MONOMER
   KEGG R01658

9. Geranyl-diphosphate:isopentenyl-diphosphate geranyltrans-transferase (MNXR55607_i), EC 2.5.1.1, 2.5.1.10, 2.5.1.29
   Geranyl diphosphate + Isopentenyl diphosphate ⇌ diphosphate(3-) + Farnesyl diphosphate  (intracellular)
   Genes: FP2405 or MetaCyc_GJEP_540_MONOMER
   KEGG R02003

10. (2E,6E)-farnesyl-diphosphate:isopentenyl-diphosphate cistransferase (adding 8 isopentenyl units) (MNXR55990_i), EC 2.5.1.31
   Farnesyl diphosphate + 8 Isopentenyl diphosphate ⇌ 8 diphosphate(3-) + Undecaprenyl diphosphate  (intracellular)
   Genes: FP2095 or MetaCyc_GJEP_3668_MONOMER
   KEGG R06447

11. trans,trans-Farnesyl-diphosphate:isopentenyl-diphosphate farnesyltranstransferase (MNXR55435_i), EC 2.5.1.29
   Farnesyl diphosphate + Isopentenyl diphosphate ⇌ diphosphate(3-) + Geranylgeranyl diphosphate  (intracellular)
   Genes: FP2405
   KEGG R02061

12. (2E,6E)-farnesyl-diphosphate:isopentenyl-diphosphate farnesyltranstransferase (adding 5 isopentenyl units) (MNXR55805_i), EC 2.5.1.90
   Farnesyl diphosphate + 5 Isopentenyl diphosphate ⇌ 5 diphosphate(3-) + all-trans-Octaprenyl diphosphate  (intracellular)
   Genes: FP2078
   KEGG R09248

Genes: FP0770, FP1586, FP0279, FP0313, FP2341, FP1792, FP0310, FP2405, MetaCyc_GJEP_540_MONOMER, FP2095, MetaCyc_GJEP_3668_MONOMER, FP2078, MetaCyc_GJEP_4094_MONOMER